A KEGG organism pathway
Organism: Chromobacterium sp. ATCC 53434 (Prokaryotes > Bacteria > Betaproteobacteria > Chromobacterium) (part 8 of 8)
Derived from the reference map by orthology, which does not show that the pathway is active here.

## Further reactions
  sn-Glycerol 3-phosphate <=> Glycerol. ATP + Glycerol <=> ADP + sn-Glycerol 3-phosphate (R00847, EC 2.7.1.30). Catalysed by glycerol kinase: glpK (CXB49_21080).
  sn-Glycerol 3-phosphate <=> Glycerone phosphate. sn-Glycerol 3-phosphate + FAD <=> Glycerone phosphate + FADH2 (R00848, EC 1.1.5.3). Catalysed by glycerol-3-phosphate dehydrogenase: CXB49_21090.
  sn-Glycerol 3-phosphate <=> 1-Acyl-sn-glycerol 3-phosphate. Acyl phosphate + sn-Glycerol 3-phosphate <=> 1-Acyl-sn-glycerol 3-phosphate + Orthophosphate (R12241, EC 2.3.1.275). Catalysed by acyl phosphate:glycerol-3-phosphate acyltransferase: CXB49_02975.
  1-Organyl-2-lyso-sn-glycero-3-phosphocholine <=> 1-Radyl-2-acyl-sn-glycero-3-phosphocholine. 1-Radyl-2-acyl-sn-glycero-3-phosphocholine + H2O <=> 1-Organyl-2-lyso-sn-glycero-3-phosphocholine + Carboxylate (R07387, EC 3.1.1.4). Catalysed by phospholipase A1/A2: CXB49_02680.
  1,2-Diacyl-sn-glycerol <=> Phosphatidate. ATP + 1,2-Diacyl-sn-glycerol <=> ADP + Phosphatidate (R02240, EC 2.7.1.107). Catalysed by diacylglycerol kinase (ATP): CXB49_19325.
  N-Acetyl-D-glucosamine 6-phosphate <=> D-Glucosamine 6-phosphate. N-Acetyl-D-glucosamine 6-phosphate + H2O <=> D-Glucosamine 6-phosphate + Acetate (R02059, EC 3.5.1.25). Catalysed by N-acetylglucosamine-6-phosphate deacetylase: nagA (CXB49_22520).
  Globotriaosylceramide <=> Globoside. H2O + Globoside <=> N-Acetyl-D-galactosamine + Globotriaosylceramide (R05963, EC 3.2.1.52). Catalysed by hexosaminidase: CXB49_15080.
  GM3 <=> GM2. GM2 + H2O <=> GM3 + N-Acetyl-D-galactosamine (R06004, EC 3.2.1.52). Catalysed by hexosaminidase: CXB49_15080.
  Ethanolamine <=> Acetaldehyde. Ethanolamine <=> Acetaldehyde + Ammonia (R00749, EC 4.3.1.7). Catalysed by ethanolamine ammonia-lyase large subunit: CXB49_16235; ethanolamine ammonia-lyase small subunit: CXB49_16240.
  CDP-diacylglycerol <=> Phosphatidylglycerophosphate. CDP-diacylglycerol + sn-Glycerol 3-phosphate <=> CMP + Phosphatidylglycerophosphate (R01801, EC 2.7.8.5). Catalysed by CDP-diacylglycerol---glycerol-3-phosphate 3-phosphatidyltransferase: pgsA (CXB49_15795).
  D-Glucose 6-phosphate <=> D-Glucose. ATP + D-Glucose <=> ADP + D-Glucose 6-phosphate (R00299, EC 2.7.1.2). Catalysed by glucokinase: CXB49_20300.
  D-Glucose 6-phosphate <=> D-Fructose 6-phosphate (R00771, EC 5.3.1.9). Catalysed by glucose-6-phosphate isomerase: CXB49_10160, CXB49_20310.
  Lactosylceramide sulfate <=> Gangliotriaosylceramide-II3 sulfate. Gangliotriaosylceramide-II3 sulfate + H2O <=> Lactosylceramide sulfate + N-Acetyl-D-galactosamine (R12963, EC 3.2.1.52). Catalysed by hexosaminidase: CXB49_15080.
  Glutathione <=> Cys-Gly. Glutathione + H2O <=> Cys-Gly + L-Glutamate (R00494, EC 3.4.19.13). Catalysed by gamma-glutamyltranspeptidase / glutathione hydrolase: ggt (CXB49_15365).
  Cys-Gly <=> Glycine + L-Cysteine. Cys-Gly + H2O <=> L-Cysteine + Glycine (R00899, EC 3.4.11.1, 3.4.11.2, 3.4.13.-). Catalysed by leucyl aminopeptidase: CXB49_06910; aminopeptidase N: CXB49_16300; dipeptidase D: CXB49_08265.
  Glutathione <=> (5-L-Glutamyl)-L-amino acid. Glutathione + L-Amino acid <=> Cys-Gly + (5-L-Glutamyl)-L-amino acid (R01262, EC 2.3.2.2). Catalysed by gamma-glutamyltranspeptidase / glutathione hydrolase: ggt.
  Glutathione <=> R-S-Glutathione. RX + Glutathione <=> Halide + R-S-Glutathione (R03522, EC 2.5.1.18). Catalysed by glutathione S-transferase: CXB49_01430, CXB49_06375, CXB49_13490, CXB49_16750, CXB49_19815, CXB49_20565, CXB49_20710, CXB49_21230.
  R-S-Glutathione <=> R-S-Cysteinylglycine. R-S-Glutathione + H2O <=> R-S-Cysteinylglycine + L-Glutamate (R03916, EC 2.3.2.2). Catalysed by gamma-glutamyltranspeptidase / glutathione hydrolase: ggt.
  R-S-Cysteinylglycine <=> S-Substituted L-cysteine. R-S-Cysteinylglycine + H2O <=> S-Substituted L-cysteine + Glycine (R04951, EC 3.4.11.1, 3.4.11.2, 3.4.13.-). Catalysed by leucyl aminopeptidase: CXB49_06910; aminopeptidase N: CXB49_16300; dipeptidase D: CXB49_08265.
  Glutathione disulfide <=> Glutathione. Hydrogen peroxide + 2 Glutathione <=> Glutathione disulfide + 2 H2O (R00274, EC 1.11.1.9). Catalysed by glutathione peroxidase: CXB49_02345, CXB49_03585, CXB49_16655.
  Glutathione disulfide <=> Glutathione. 2 Glutathione + ROOH <=> Glutathione disulfide + H2O + ROH (R12578, EC 1.11.1.27). Catalysed by glutathione-dependent peroxiredoxin: CXB49_08825.
  Nitroalkane <=> Nitrite. Ethylnitronate + Oxygen + Reduced FMN <=> Acetaldehyde + Nitrite + FMN + H2O (R00025, EC 1.13.12.16). Catalysed by nitronate monooxygenase: CXB49_10210, CXB49_18120.
  Pyridoxal <=> Pyridoxal phosphate. Pyridoxal phosphate + H2O <=> Pyridoxal + Orthophosphate (R00173, EC 3.1.3.74). Catalysed by sugar-phosphatase / pyridoxal phosphatase: CXB49_17375.
  4-Hydroxy-2-oxoglutarate <=> Glyoxylate. 4-Hydroxy-2-oxoglutarate <=> Pyruvate + Glyoxylate (R00470, EC 4.1.3.42). Catalysed by 2-dehydro-3-deoxyphosphogluconate aldolase / (4S)-4-hydroxy-2-oxoglutarate aldolase: CXB49_20280.
  L-Asparagine <=> L-Aspartate. L-Asparagine + H2O <=> L-Aspartate + Ammonia (R00485, EC 3.5.1.1). Catalysed by L-asparaginase: CXB49_13950; L-asparaginase / beta-aspartyl-peptidase: CXB49_18115.
  L-Asparagine <=> L-Aspartate. ATP + L-Aspartate + L-Glutamine + H2O <=> AMP + Diphosphate + L-Asparagine + L-Glutamate (R00578, EC 6.3.5.4). Catalysed by asparagine synthase (glutamine-hydrolysing): asnB (CXB49_13800).
  ITP <=> IMP. ITP + H2O <=> IMP + Diphosphate (R00720, EC 3.6.1.66). Catalysed by XTP/dITP diphosphohydrolase: rdgB.
  ITP <=> IDP. ATP + IDP <=> ADP + ITP (R00722, EC 2.7.4.6). Catalysed by nucleoside-diphosphate kinase: CXB49_03700.
  Ethanol <=> Acetaldehyde. Ethanol + NAD+ <=> Acetaldehyde + NADH + H+ (R00754, EC 1.1.1.1). Catalysed by S-(hydroxymethyl)glutathione dehydrogenase / alcohol dehydrogenase: CXB49_00600; acetaldehyde dehydrogenase / alcohol dehydrogenase: CXB49_16475; alcohol dehydrogenase: CXB49_08110; alcohol / (R,R)-butanediol / aldehyde dehydrogenase: CXB49_12325.
  D-Ribose <=> D-Ribose 5-phosphate. ATP + D-Ribose <=> ADP + D-Ribose 5-phosphate (R01051, EC 2.7.1.15). Catalysed by ribokinase: rbsK (CXB49_06395).
  ADP-ribose <=> D-Ribose 5-phosphate. ADP-ribose + H2O <=> AMP + D-Ribose 5-phosphate (R01054, EC 3.6.1.13, 3.6.1.-). Catalysed by ADP-ribose diphosphatase: CXB49_13430.
  Butanal <=> Butanoyl-CoA. Butanal + CoA + NAD+ <=> Butanoyl-CoA + NADH + H+ (R01172, EC 1.2.1.10). Catalysed by acetaldehyde dehydrogenase / alcohol dehydrogenase: CXB49_16475; acetaldehyde dehydrogenase: CXB49_03855.
  O-Acetyl-L-homoserine <=> L-Homocysteine. O-Acetyl-L-homoserine + Hydrogen sulfide <=> L-Homocysteine + Acetate (R01287, EC 2.5.1.49). Catalysed by O-acetylhomoserine (thiol)-lyase: CXB49_12690.
  Acyl-[acyl-carrier protein] <=> trans-2,3-Dehydroacyl-[acyl-carrier protein]. Acyl-[acyl-carrier protein] + NADP+ <=> trans-2,3-Dehydroacyl-[acyl-carrier protein] + NADPH + H+ (R01404, EC 1.3.1.10). Catalysed by enoyl-[acyl-carrier protein] reductase I: CXB49_02695, CXB49_14605.
  Cob(I)alamin <=> Cobamide coenzyme. ATP + Cob(I)alamin <=> Triphosphate + Cobamide coenzyme (R01492, EC 2.5.1.17). Catalysed by cob(I)alamin adenosyltransferase: CXB49_06925; cob(I)alamin adenosyltransferase: cobO.
  Deoxycytidine <=> dCMP. dCMP + H2O <=> Deoxycytidine + Orthophosphate (R01664, EC 3.1.3.5, 3.1.3.89). Catalysed by 5'-nucleotidase: CXB49_06065; 5'-nucleotidase: CXB49_05245; 5'/3'-nucleotidase: CXB49_03015; 5'-nucleotidase: CXB49_10445, CXB49_22595; 5'-nucleotidase / UDP-sugar diphosphatase: ushA.
  Pyridoxal <=> Pyridoxamine. Pyridoxamine + H2O + Oxygen <=> Pyridoxal + Ammonia + Hydrogen peroxide (R01710, EC 1.4.3.5). Catalysed by pyridoxamine 5'-phosphate oxidase: pdxH.
  Pyridoxal <=> Pyridoxine. Pyridoxine + Oxygen <=> Pyridoxal + Hydrogen peroxide (R01711, EC 1.4.3.5). Catalysed by pyridoxamine 5'-phosphate oxidase: pdxH.
  (R)-S-Lactoylglutathione <=> (R)-Lactate. (R)-S-Lactoylglutathione + H2O <=> Glutathione + (R)-Lactate (R01736, EC 3.1.2.6). Catalysed by hydroxyacylglutathione hydrolase: gloB (CXB49_16105), CXB49_20150.
  2-Keto-D-gluconic acid <=> D-Gluconic acid. D-Gluconic acid + FAD <=> 2-Keto-D-gluconic acid + FADH2 (R01741, EC 1.1.99.3). Catalysed by gluconate 2-dehydrogenase (acceptor) , cytochrome c subunit: CXB49_06225.
  O-Acetyl-L-homoserine <=> L-Homoserine. Acetyl-CoA + L-Homoserine <=> CoA + O-Acetyl-L-homoserine (R01776, EC 2.3.1.31). Catalysed by homoserine O-acetyltransferase/O-succinyltransferase: CXB49_00815.
  D-Glucosamine <=> D-Glucosamine 6-phosphate. ATP + D-Glucosamine <=> ADP + D-Glucosamine 6-phosphate (R01961, EC 2.7.1.8). Catalysed by glucosamine kinase: CXB49_07020.
  O-Acetyl-L-homoserine <=> L-Homocysteine. O-Acetyl-L-homoserine + Thiosulfate + Thioredoxin + H+ <=> L-Homocysteine + Sulfite + Thioredoxin disulfide + Acetate (R02026). Catalysed by cystathionine gamma-synthase: CXB49_18125; O-acetylhomoserine (thiol)-lyase: CXB49_12690.
  Arachidonate <=> Phosphatidylcholine. Phosphatidylcholine + H2O <=> 1-Acyl-sn-glycero-3-phosphocholine + Arachidonate (R01317, EC 3.1.1.4). Catalysed by phospholipase A1/A2: CXB49_02680.
  Nicotinamide-beta-riboside <=> Nicotinamide. Nicotinamide-beta-riboside + Orthophosphate <=> Nicotinamide + alpha-D-Ribose 1-phosphate (R02294, EC 2.4.2.1). Catalysed by purine-nucleoside phosphorylase: deoD.
  Nicotinamide-beta-riboside <=> Nicotinamide D-ribonucleotide. Nicotinamide D-ribonucleotide + H2O <=> Nicotinamide-beta-riboside + Orthophosphate (R02323, EC 3.1.3.5). Catalysed by 5'-nucleotidase: CXB49_06065; 5'-nucleotidase: CXB49_05245; 5'/3'-nucleotidase: CXB49_03015; 5'-nucleotidase / UDP-sugar diphosphatase: ushA.
  Nicotinamide D-ribonucleotide <=> NAD+. NAD+ + H2O <=> AMP + Nicotinamide D-ribonucleotide (R00103, EC 3.6.1.22). Catalysed by NAD+ diphosphatase: CXB49_06980.
  Nicotinamide D-ribonucleotide <=> NAD+. ATP + Nicotinamide D-ribonucleotide <=> Diphosphate + NAD+ (R00137, EC 2.7.7.18). Catalysed by nicotinate-nucleotide adenylyltransferase: CXB49_22360.
  Nicotinamide D-ribonucleotide <=> Nicotinamide. Nicotinamide D-ribonucleotide + Diphosphate <=> Nicotinamide + 5-Phospho-alpha-D-ribose 1-diphosphate (R01271, EC 2.4.2.12). Catalysed by nicotinamide phosphoribosyltransferase: CXB49_20055.
  Nicotinamide D-ribonucleotide <=> Nicotinate D-ribonucleotide. Nicotinamide D-ribonucleotide + H2O <=> Nicotinate D-ribonucleotide + Ammonia (R02322, EC 3.5.1.42). Catalysed by nicotinamide-nucleotide amidase: CXB49_10155.
  Deoxycytidine <=> Deoxyuridine. Deoxycytidine + H2O <=> Deoxyuridine + Ammonia (R02485, EC 3.5.4.5). Catalysed by cytidine deaminase: CXB49_09025.
  Deoxyuridine <=> dUMP. ATP + Deoxyuridine <=> ADP + dUMP (R02099, EC 2.7.1.21). Catalysed by thymidine kinase: CXB49_10305.
  Deoxyuridine <=> dUMP. dUMP + H2O <=> Deoxyuridine + Orthophosphate (R02102, EC 3.1.3.5, 3.1.3.89). Catalysed by 5'-nucleotidase: CXB49_06065; 5'-nucleotidase: CXB49_05245; 5'/3'-nucleotidase: CXB49_03015; 5'-nucleotidase: CXB49_10445, CXB49_22595; 5'-nucleotidase / UDP-sugar diphosphatase: ushA.
  Deoxyuridine <=> Uracil. Deoxyuridine + Orthophosphate <=> Uracil + 2-Deoxy-D-ribose 1-phosphate (R02484, EC 2.4.2.4, 2.4.2.1). Catalysed by thymidine phosphorylase: deoA; purine-nucleoside phosphorylase: deoD.
  (R)-S-Lactoylglutathione <=> Methylglyoxal. (R)-S-Lactoylglutathione <=> Glutathione + Methylglyoxal (R02530, EC 4.4.1.5). Catalysed by lactoylglutathione lyase: gloA (CXB49_14125).
  beta-D-Fructose 6-phosphate <=> alpha-D-Glucose 6-phosphate. alpha-D-Glucose 6-phosphate <=> beta-D-Fructose 6-phosphate (R02740, EC 5.3.1.9). Catalysed by glucose-6-phosphate isomerase: CXB49_10160, CXB49_20310.
  2-Deoxy-D-ribose 1-phosphate <=> 2-Deoxy-D-ribose 5-phosphate (R02749, EC 5.4.2.7). Catalysed by phosphopentomutase: CXB49_02920.
  2-Deoxy-D-ribose 5-phosphate <=> D-Glyceraldehyde 3-phosphate. 2-Deoxy-D-ribose 5-phosphate <=> D-Glyceraldehyde 3-phosphate + Acetaldehyde (R01066, EC 4.1.2.4). Catalysed by deoxyribose-phosphate aldolase: CXB49_02910.
  2-Deoxy-D-ribose 5-phosphate <=> Deoxyribose. 2-Deoxy-D-ribose 5-phosphate + ADP <=> Deoxyribose + ATP (R02750, EC 2.7.1.15). Catalysed by ribokinase: rbsK.
  3-Oxoacyl-[acyl-carrier protein] <=> (3R)-3-Hydroxyacyl-[acyl-carrier protein]. (3R)-3-Hydroxyacyl-[acyl-carrier protein] + NADP+ <=> 3-Oxoacyl-[acyl-carrier protein] + NADPH + H+ (R02767, EC 1.1.1.100). Catalysed by 3-oxoacyl-[acyl-carrier protein] reductase: CXB49_03460, fabG, CXB49_08005, CXB49_08715, CXB49_20225.
  (3R)-3-Hydroxyacyl-[acyl-carrier protein] <=> trans-2,3-Dehydroacyl-[acyl-carrier protein]. (3R)-3-Hydroxyacyl-[acyl-carrier protein] <=> trans-2,3-Dehydroacyl-[acyl-carrier protein] + H2O (R10208, EC 4.2.1.59). Catalysed by 3-hydroxyacyl-[acyl-carrier-protein] dehydratase: fabZ.
  UDP-N-acetylmuramoyl-L-alanine <=> UDP-N-acetylmuramoyl-L-alanyl-D-glutamate. ATP + UDP-N-acetylmuramoyl-L-alanine + D-Glutamate <=> ADP + Orthophosphate + UDP-N-acetylmuramoyl-L-alanyl-D-glutamate (R02783, EC 6.3.2.9). Catalysed by UDP-N-acetylmuramoylalanine--D-glutamate ligase: CXB49_19675.
  UDP-N-acetylmuramoyl-L-alanyl-gamma-D-glutamyl-L-lysine <=> UDPMurNAc(oyl-L-Ala-D-gamma-Glu-L-Lys-D-Ala-D-Ala). ATP + UDP-N-acetylmuramoyl-L-alanyl-gamma-D-glutamyl-L-lysine + D-Alanyl-D-alanine <=> ADP + Orthophosphate + UDPMurNAc(oyl-L-Ala-D-gamma-Glu-L-Lys-D-Ala-D-Ala) (R04573, EC 6.3.2.10). Catalysed by UDP-N-acetylmuramoyl-tripeptide--D-alanyl-D-alanine ligase: CXB49_19685.
  UDPMurNAc(oyl-L-Ala-D-gamma-Glu-L-Lys-D-Ala-D-Ala) <=> MurAc(oyl-L-Ala-D-gamma-Glu-L-Lys-D-Ala-D-Ala)-diphospho-undecaprenol. UDPMurNAc(oyl-L-Ala-D-gamma-Glu-L-Lys-D-Ala-D-Ala) + di-trans,poly-cis-Undecaprenyl phosphate <=> UMP + MurAc(oyl-L-Ala-D-gamma-Glu-L-Lys-D-Ala-D-Ala)-diphospho-undecaprenol (R05629, EC 2.7.8.13). Catalysed by phospho-N-acetylmuramoyl-pentapeptide-transferase: CXB49_19680.
  MurAc(oyl-L-Ala-D-gamma-Glu-L-Lys-D-Ala-D-Ala)-diphospho-undecaprenol <=> Undecaprenyl-diphospho-N-acetylmuramoyl-(N-acetylglucosamine)-L-alanyl-gamma-D-glutamyl-L-lysyl-D-alanyl-D-alanine. MurAc(oyl-L-Ala-D-gamma-Glu-L-Lys-D-Ala-D-Ala)-diphospho-undecaprenol + UDP-N-acetyl-alpha-D-glucosamine <=> Undecaprenyl-diphospho-N-acetylmuramoyl-(N-acetylglucosamine)-L-alanyl-gamma-D-glutamyl-L-lysyl-D-alanyl-D-alanine + UDP (R05662, EC 2.4.1.227). Catalysed by UDP-N-acetylglucosamine--N-acetylmuramyl-(pentapeptide) pyrophosphoryl-undecaprenol N-acetylglucosamine transferase: murG.
  XTP <=> Xanthosine 5'-phosphate. XTP + H2O <=> Xanthosine 5'-phosphate + Diphosphate (R02720, EC 3.6.1.66). Catalysed by XTP/dITP diphosphohydrolase: rdgB.
  Pantetheine <=> Pantetheine 4'-phosphate. ATP + Pantetheine <=> ADP + Pantetheine 4'-phosphate (R02971, EC 2.7.1.33). Catalysed by type III pantothenate kinase: CXB49_22230.
  UDP-N-acetylmuramoyl-L-alanine <=> UDP-N-acetylmuramate. ATP + UDP-N-acetylmuramate + L-Alanine <=> ADP + Orthophosphate + UDP-N-acetylmuramoyl-L-alanine (R03193, EC 6.3.2.8). Catalysed by UDP-N-acetylmuramate--alanine ligase: CXB49_19660.
  O-Acetyl-L-homoserine <=> L-Cystathionine. O-Acetyl-L-homoserine + L-Cysteine <=> L-Cystathionine + Acetate (R03217, EC 2.5.1.48). Catalysed by cystathionine gamma-synthase: CXB49_18125.
  2-Carboxy-2,5-dihydro-5-oxofuran-2-acetate <=> 2-Oxo-2,3-dihydrofuran-5-acetate. 2-Carboxy-2,5-dihydro-5-oxofuran-2-acetate <=> 2-Oxo-2,3-dihydrofuran-5-acetate + CO2 (R03470, EC 4.1.1.44). Catalysed by 4-carboxymuconolactone decarboxylase: CXB49_05085.
  3'-AMP <=> Adenosine. 3'-AMP + H2O <=> Adenosine + Orthophosphate (R01562, EC 3.1.3.6). Catalysed by 5'/3'-nucleotidase: CXB49_03015.
  3'-UMP <=> Uridine. 3'-UMP + H2O <=> Uridine + Orthophosphate (R01877, EC 3.1.3.6). Catalysed by 5'/3'-nucleotidase: CXB49_03015.
  Cyanate <=> Carbamate. Cyanate + H+ + HCO3- <=> CO2 + Carbamate (R03546, EC 4.2.1.104). Catalysed by cyanate lyase: cynS (CXB49_01085).
  Carbamate <=> Carbamoyl phosphate. ATP + Carbamate <=> ADP + Carbamoyl phosphate (R01395, EC 2.7.2.2, 6.3.5.5). Catalysed by carbamate kinase: arcC; carbamoyl-phosphate synthase large subunit: carB; carbamoyl-phosphate synthase small subunit: CXB49_02255.
  Linoleate <=> Phosphatidylcholine. Phosphatidylcholine + H2O <=> 1-Acyl-sn-glycero-3-phosphocholine + Linoleate (R07064, EC 3.1.1.4). Catalysed by phospholipase A1/A2: CXB49_02680.
  Glutaminyl-tRNA <=> L-Glutamine. ATP + L-Glutamine + tRNA(Gln) <=> AMP + Diphosphate + Glutaminyl-tRNA (R03652, EC 6.1.1.18). Catalysed by glutaminyl-tRNA synthetase: CXB49_13705.
  Phylloquinone <=> Phylloquinol. Phylloquinone + NADH + H+ <=> Phylloquinol + NAD+ (R03816, EC 1.6.5.2). Catalysed by NAD(P)H dehydrogenase (quinone): CXB49_21685; NAD(P)H dehydrogenase (quinone): CXB49_00900, CXB49_07790.
  Glutaminyl-tRNA <=> L-Glutamyl-tRNA(Gln). Glutaminyl-tRNA + L-Glutamate + Orthophosphate + ADP <=> L-Glutamyl-tRNA(Gln) + L-Glutamine + ATP + H2O (R03905, EC 6.3.5.7). Catalysed by aspartyl-tRNA(Asn)/glutamyl-tRNA(Gln) amidotransferase subunit B: gatB (CXB49_19715).
  3'-CMP <=> Cytidine. 3'-CMP + H2O <=> Cytidine + Orthophosphate (R02370, EC 3.1.3.6). Catalysed by 5'/3'-nucleotidase: CXB49_03015.
  Globoside <=> alpha-D-Galactosyl-(1->4)-beta-D-galactosyl-(1->4)-beta-D-glucosyl-(1<->1)-ceramide. alpha-D-Galactosyl-(1->4)-beta-D-galactosyl-(1->4)-beta-D-glucosyl-(1<->1)-ceramide + N-Acetyl-D-galactosamine <=> Globoside + H2O (R04184, EC 3.2.1.52). Catalysed by hexosaminidase: CXB49_15080.
  O-1-Alk-1-enyl-2-acyl-sn-glycero-3-phosphoethanolamine <=> 1-Alkenyl-2-acylglycerol. O-1-Alk-1-enyl-2-acyl-sn-glycero-3-phosphoethanolamine + H2O <=> 1-Alkenyl-2-acylglycerol + Ethanolamine phosphate (R07381, EC 3.1.4.3). Catalysed by phospholipase C: CXB49_01450.
  N-Acetyl-D-galactosaminyl-(N-acetylneuraminyl)-D-galactosyl-D-glucosylceramide <=> GM3. N-Acetyl-D-galactosaminyl-(N-acetylneuraminyl)-D-galactosyl-D-glucosylceramide + H2O <=> GM3 + N-Acetyl-D-galactosamine (R04586, EC 3.2.1.52). Catalysed by hexosaminidase: CXB49_15080.
  Se-Methyl-L-selenocysteine <=> Methaneselenol. Se-Methyl-L-selenocysteine + H2O <=> Pyruvate + Ammonia + Methaneselenol (R09366, EC 4.4.1.1). Catalysed by cystathionine gamma-lyase: CXB49_04640.
  L-Selenocysteine <=> L-Selenocystathionine. O-Phosphorylhomoserine + L-Selenocysteine <=> L-Selenocystathionine + Orthophosphate (R04944, EC 2.5.1.48). Catalysed by cystathionine gamma-synthase: CXB49_18125.
  Selenohomocysteine <=> L-Selenomethionine. Selenohomocysteine + 5-Methyltetrahydropteroyltri-L-glutamate <=> L-Selenomethionine + Tetrahydropteroyltri-L-glutamate (R09365, EC 2.1.1.13, 2.1.1.14). Catalysed by 5-methyltetrahydrofolate--homocysteine methyltransferase: CXB49_20860; 5-methyltetrahydropteroyltriglutamate--homocysteine methyltransferase: CXB49_03365.
  L-Selenomethionine <=> Methaneselenol. L-Selenomethionine + H2O <=> Methaneselenol + Ammonia + 2-Oxobutanoate (R04770, EC 4.4.1.1). Catalysed by cystathionine gamma-lyase: CXB49_04640.
  L-Selenomethionine <=> Selenomethionyl-tRNA(Met). ATP + L-Selenomethionine + tRNA(Met) <=> AMP + Diphosphate + Selenomethionyl-tRNA(Met) (R04773, EC 6.1.1.10). Catalysed by methionyl-tRNA synthetase: CXB49_16170.
  L-Selenocysteine <=> L-Selenocystathionine. O-Succinyl-L-homoserine + L-Selenocysteine <=> L-Selenocystathionine + Succinate (R04946, EC 2.5.1.48). Catalysed by cystathionine gamma-synthase: CXB49_18125.
  GA2 <=> Lactosylceramide. GA2 + H2O <=> Lactosylceramide + N-Acetyl-D-galactosamine (R03492, EC 3.2.1.52). Catalysed by hexosaminidase: CXB49_15080.
  Guanosine 3'-phosphate <=> Guanosine. Guanosine 3'-phosphate + H2O <=> Guanosine + Orthophosphate (R02148, EC 3.1.3.6). Catalysed by 5'/3'-nucleotidase: CXB49_03015.
  trans-3-Chloroallyl aldehyde <=> trans-3-Chloro-2-propene-1-ol. trans-3-Chloro-2-propene-1-ol + NAD+ <=> trans-3-Chloroallyl aldehyde + NADH + H+ (R05233, EC 1.1.1.1). Catalysed by S-(hydroxymethyl)glutathione dehydrogenase / alcohol dehydrogenase: CXB49_00600; acetaldehyde dehydrogenase / alcohol dehydrogenase: CXB49_16475; alcohol dehydrogenase: CXB49_08110.
  cis-3-Chloroallyl aldehyde <=> cis-3-Chloro-2-propene-1-ol. cis-3-Chloro-2-propene-1-ol + NAD+ <=> cis-3-Chloroallyl aldehyde + NADH + H+ (R05234, EC 1.1.1.1). Catalysed by S-(hydroxymethyl)glutathione dehydrogenase / alcohol dehydrogenase: CXB49_00600; acetaldehyde dehydrogenase / alcohol dehydrogenase: CXB49_16475; alcohol dehydrogenase: CXB49_08110.
  Chloroacetic acid <=> Glycolate. Chloroacetic acid + H2O <=> Glycolate + Hydrochloric acid (R05287, EC 3.8.1.2). Catalysed by 2-haloacid dehalogenase: CXB49_01260.
  2-Chloromaleylacetate <=> 2-Maleylacetate. 2-Chloromaleylacetate + NADH <=> 2-Maleylacetate + NAD+ + Cl- (R05355, EC 1.3.1.32). Catalysed by maleylacetate reductase: CXB49_05330.
  cis-2-Chloro-4-carboxymethylenebut-2-en-1,4-olide <=> 2-Chloromaleylacetate. cis-2-Chloro-4-carboxymethylenebut-2-en-1,4-olide + H2O <=> 2-Chloromaleylacetate (R05511, EC 3.1.1.45). Catalysed by carboxymethylenebutenolidase: CXB49_05445.
  L-Allothreonine <=> Glycine. L-Allothreonine <=> Glycine + Acetaldehyde (R06171, EC 4.1.2.48). Catalysed by threonine aldolase: CXB49_19495.
  1-(1-Alkenyl)-sn-glycero-3-phosphoethanolamine <=> O-1-Alk-1-enyl-2-acyl-sn-glycero-3-phosphoethanolamine. O-1-Alk-1-enyl-2-acyl-sn-glycero-3-phosphoethanolamine + H2O <=> 1-(1-Alkenyl)-sn-glycero-3-phosphoethanolamine + Carboxylate (R07379, EC 3.1.1.4). Catalysed by phospholipase A1/A2: CXB49_02680.
  4-Fluoromuconolactone <=> 2-Maleylacetate. 4-Fluoromuconolactone + H2O <=> 2-Maleylacetate + Hydrofluoric acid (R08121, EC 3.1.1.45). Catalysed by carboxymethylenebutenolidase: CXB49_05445.
  (2-Amino-1-hydroxyethyl)phosphonate <=> Glycine. (2-Amino-1-hydroxyethyl)phosphonate + Oxygen <=> Glycine + Orthophosphate (R10722, EC 1.13.11.78). Catalysed by 2-amino-1-hydroxyethylphosphonate dioxygenase (glycine-forming): CXB49_13150.
  (S)-2-Aminobutanoate <=> 2-Oxobutanoate. (S)-2-Aminobutanoate + 2-Oxoglutarate <=> 2-Oxobutanoate + L-Glutamate (R10991, EC 2.6.1.42). Catalysed by branched-chain amino acid aminotransferase: CXB49_12095.
  (S)-2-Aminobutanoate <=> gamma-L-Glutamyl-L-2-aminobutyrate. ATP + L-Glutamate + (S)-2-Aminobutanoate <=> ADP + Orthophosphate + gamma-L-Glutamyl-L-2-aminobutyrate (R10993, EC 6.3.2.2). Catalysed by glutamate---cysteine ligase: CXB49_14645, gshA.
  gamma-L-Glutamyl-L-2-aminobutyrate <=> Ophthalmate. ATP + gamma-L-Glutamyl-L-2-aminobutyrate + Glycine <=> ADP + Orthophosphate + Ophthalmate (R10994, EC 6.3.2.3). Catalysed by glutathione synthase: CXB49_19330.
  H. pylori KDO2-lipid IVA <=> Stearoyl-KDO2-lipid IVA. Octadecanoyl-[acyl-carrier protein] + H. pylori KDO2-lipid IVA <=> Stearoyl-KDO2-lipid IVA + Acyl-carrier protein (R12193, EC 2.3.1.-). Catalysed by Kdo2-lipid IVA lauroyltransferase/acyltransferase: CXB49_17455.
  Acyl-[acyl-carrier protein] <=> Acyl phosphate. Acyl-[acyl-carrier protein] + Orthophosphate <=> Acyl phosphate + Acyl-carrier protein (R12240, EC 2.3.1.274). Catalysed by phosphate acyltransferase: CXB49_04490.
  Acyl-[acyl-carrier protein] + Malonyl-[acyl-carrier protein] <=> 3-Oxoacyl-[acyl-carrier protein] + CO2 + Acyl-carrier protein (R02768, EC 2.3.1.179, 2.3.1.41). Catalysed by 3-oxoacyl-[acyl-carrier-protein] synthase I: CXB49_08725; 3-oxoacyl-[acyl-carrier-protein] synthase II: fabF, CXB49_08710.

## Other genes on the map
  ccoN (CXB49_16310): cytochrome-c oxidase, cbb3-type subunit I [K00404; EC 7.1.1.9]
  ccoO (CXB49_16315): cytochrome-c oxidase, cbb3-type subunit II [K00405]
  ccoP (CXB49_16325): cytochrome-c oxidase, cbb3-type subunit III [K00406]
  CXB49_16320: CcoQ/FixQ family Cbb3-type cytochrome c oxidase assembly chaperone [K00407]
  petA (CXB49_17965): ubiquinol-cytochrome c reductase iron-sulfur subunit [K00411; EC 7.1.1.8]
  CXB49_17960: cytochrome b [K00412]
  CXB49_17955: cytochrome c1 [K00413]
  CXB49_04625: acyl-CoA desaturase [K00507; EC 1.14.19.1]
  CXB49_23070: F0F1 ATP synthase subunit alpha [K02111; EC 7.1.2.2, 7.2.2.1]
  atpD (CXB49_23080): F0F1 ATP synthase subunit beta [K02112; EC 7.1.2.2, 7.2.2.1]
  CXB49_23065: F0F1 ATP synthase subunit delta [K02113]
  CXB49_23085: F0F1 ATP synthase subunit epsilon [K02114]
  CXB49_23075: F0F1 ATP synthase subunit gamma [K02115]
  CXB49_22735: cytochrome c oxidase assembly protein [K02258]
  ctaD (CXB49_22730): cytochrome c oxidase subunit I [K02274; EC 7.1.1.9]
  coxB (CXB49_22725): cytochrome c oxidase subunit II [K02275; EC 7.1.1.9]
  CXB49_22745: cytochrome c oxidase subunit 3 [K02276; EC 7.1.1.9]
  cyoC (CXB49_17795): cytochrome o ubiquinol oxidase subunit III [K02299]
  cyoD (CXB49_17790): cytochrome o ubiquinol oxidase subunit IV [K02300]
  waaC (CXB49_20970): lipopolysaccharide heptosyltransferase I [K02841; EC 2.4.99.23]
  waaF (CXB49_12105): lipopolysaccharide heptosyltransferase II [K02843; EC 2.4.99.24]
  CXB49_18050: glycosyltransferase family 9 protein [K02843; EC 2.4.99.24]
  CXB49_00945: glycosyl transferase family 1 [K02844; EC 2.4.1.-]
  rfaQ (CXB49_00940): putative lipopolysaccharide heptosyltransferase III [K02849; EC 2.4.99.25]
  CXB49_19695: cell division protein [K03587; EC 3.4.16.4]
  mtgA (CXB49_03415): monofunctional biosynthetic peptidoglycan transglycosylase [K03814; EC 2.4.99.28]
  CXB49_17295: NAD(P)/FAD-dependent oxidoreductase [K03885; EC 1.6.5.9]
  CXB49_01005: penicillin-binding protein [K05366; EC 2.4.99.28, 3.4.16.4]
  pbpC (CXB49_09065): penicillin-binding protein 1C [K05367; EC 2.4.99.28]
  mrdA (CXB49_19745): penicillin-binding protein 2 [K05515; EC 3.4.16.4]
  CXB49_05995: peptidase [K07258; EC 3.4.16.4]
  dacB (CXB49_16540): D-alanyl-D-alanine carboxypeptidase/D-alanyl-D-alanine-endopeptidase [K07259; EC 3.4.16.4, 3.4.21.-]
  CXB49_18315: Sterol-binding domain protein [K24843]

The pathway described above: Metabolic pathways - Chromobacterium sp. ATCC 53434
KEGG pathway chro01100

## Modules complete in this genome
  Valine/isoleucine biosynthesis, pyruvate => valine / 2-oxobutanoate => isoleucine (M00019)
  Serine biosynthesis, glycerate-3P => serine (M00020)
  Cysteine biosynthesis, serine => cysteine (M00021)
  Tryptophan biosynthesis, chorismate => tryptophan (M00023)
  Phenylalanine biosynthesis, chorismate => phenylpyruvate => phenylalanine (M00024)
  Tyrosine biosynthesis, chorismate => HPP => tyrosine (M00025)
  Histidine biosynthesis, PRPP => histidine (M00026)
  Methionine degradation (M00035)
  De novo purine biosynthesis, PRPP + glutamine => IMP (M00048)
  Adenine ribonucleotide biosynthesis, IMP => ADP,ATP (M00049)
  Guanine ribonucleotide biosynthesis, IMP => GDP,GTP (M00050)
  De novo pyrimidine biosynthesis, glutamine (+ PRPP) => UMP (M00051)
  Pyrimidine ribonucleotide biosynthesis, UMP => UDP/UTP,CDP/CTP (M00052)
  Cytochrome c oxidase, cbb3-type (M00156)
  Deoxyribonucleotide biosynthesis, ADP/GDP/CDP/UDP => dATP/dGTP/dCTP/dUTP (M00053)
  beta-Oxidation, acyl-CoA synthesis (M00086)
  CMP-KDO biosynthesis, ribulose-5P => CMP-KDO (M00063)
  ADP-LDmanHep biosynthesis, sedoheptulose-7P => ADP-LDmanHep (M00064)
  Cysteine biosynthesis, homocysteine + serine => cysteine (M00338)
  Tyrosine degradation, tyrosine => homogentisate (M00044)
  Histidine degradation, histidine => N-formiminoglutamate => glutamate (M00045)
  NADH:quinone oxidoreductase, prokaryotes (M00144)
  Succinate dehydrogenase, prokaryotes (M00149)
  Citrate cycle, first carbon oxidation, oxaloacetate => 2-oxoglutarate (M00010)
  Citrate cycle, second carbon oxidation, 2-oxoglutarate => oxaloacetate (M00011)
  Glyoxylate cycle (M00012)
  Glycolysis, core module involving three-carbon compounds (M00002)
  PRPP biosynthesis, ribose-5P => PRPP (M00005)
  Glycolysis (Embden-Meyerhof pathway), glucose => pyruvate (M00001)
  NAD biosynthesis, aspartate => quinolinate => NAD (M00115)
  Ubiquinone biosynthesis, prokaryotes, chorismate (+ polyprenyl-PP) => ubiquinol (M00117)
  Glutathione biosynthesis, glutamate => glutathione (M00118)
  Pentose phosphate pathway, non-oxidative phase, fructose-6P => ribose-5P (M00007)
  Entner-Doudoroff pathway, glucose-6P => glyceraldehyde-3P + pyruvate (M00008)
  Citrate cycle (TCA cycle, Krebs cycle) (M00009)
  Proline biosynthesis, glutamate => proline (M00015)
  Lysine biosynthesis, succinyl-DAP pathway, aspartate => lysine (M00016)
  Threonine biosynthesis, aspartate => homoserine => threonine (M00018)
  Coenzyme A biosynthesis, pantothenate => CoA (M00120)
  Heme biosynthesis, plants and bacteria, glutamate => heme (M00121)
  Cobalamin biosynthesis, cobyrinate a,c-diamide => cobalamin (M00122)
  Biotin biosynthesis, pimeloyl-ACP/CoA => biotin (M00123)
  Cytochrome bc1 complex respiratory unit (M00151)
  Cytochrome c oxidase, prokaryotes (M00155)
  UDP-Glc biosynthesis, Glc => UDP-Glc (M00549)
  Glycine cleavage system (M00621)
  Cytochrome o ubiquinol oxidase (M00417)
  Assimilatory nitrate reduction, nitrate => ammonia (M00531)
  Isoleucine biosynthesis, threonine => 2-oxobutanoate => isoleucine (M00570)
  Pimeloyl-ACP biosynthesis, BioC-BioH pathway, malonyl-ACP => pimeloyl-ACP (M00572)
  F-type ATPase, prokaryotes and chloroplasts (M00157)
  Phosphate acetyltransferase-acetate kinase pathway, acetyl-CoA => acetate (M00579)
  Leucine biosynthesis, 2-oxoisovalerate => 2-oxoisocaproate (M00432)
  Fatty acid biosynthesis, initiation (M00082)
  Fatty acid biosynthesis, elongation (M00083)
  CAM (Crassulacean acid metabolism), dark (M00168)
  Pyruvate oxidation, pyruvate => acetyl-CoA (M00307)
  Phosphatidylcholine (PC) biosynthesis, PE => PC (M00091)
  Phosphatidylethanolamine (PE) biosynthesis, PA => PS => PE (M00093)
  Arginine biosynthesis, ornithine => arginine (M00844)
  Siroheme biosynthesis, glutamyl-tRNA => siroheme (M00846)
  dTDP-L-Rha biosynthesis, Glc-1P => dTDP-L-Rha (M00793)
  Arginine succinyltransferase pathway, arginine => glutamate (M00879)
  Lipoic acid biosynthesis, plants and bacteria, octanoyl-ACP => dihydrolipoyl-E2/H (M00881)
  Molybdenum cofactor biosynthesis, GTP => molybdenum cofactor (M00880)
  Pyrimidine deoxyribonucleotide biosynthesis, UDP => dTTP (M00938)
  Proline degradation, proline => glutamate (M00970)
  UDP-GlcNAc biosynthesis, prokaryotes, Fru-6P => UDP-GlcNAc (M00909)
  Aerobactin biosynthesis, lysine => aerobactin (M00918)
  Ubiquinone biosynthesis, O2-independent, prokaryotes, chorismate (+ polyprenyl-PP) => ubiquinol (M00989)
  UDP-MurNAc biosynthesis, Fru-6P => UDP-MurNAc (M00995)
  PreQ1 biosynthesis, GTP => 7-Aminomethyl-7-deazaguanine (M00988)
  UDP-MurNAc biosynthesis, anhMurNAc => UDP-MurNAc (M00996)
  Methylcitrate cycle (M00982)
